EMBL GEMs Bdellovibrio bacteriovorus EC13: Alanine and Aspartate Metabolism
Organism: Bdellovibrio bacteriovorus EC13
7 reactions and 7 genes.
The model file names no subsystems; reactions are grouped by the subsystem or pathway that their identifiers have in BiGG, VMH, KEGG or MetaCyc, so a group may be only a fragment of its pathway.

1. Alanine racemase (ALAR), EC 5.1.1.1
   L-Alanine ⇌ D-Alanine  (cytosol)
   Genes: WP_063204969.1

2. D-Amino acid dehydrogenase (DAAD), EC 1.4.99.1
   D-Alanine + FAD + H2O → FADH2 + Ammonium + Pyruvate  (cytosol)
   Genes: WP_063206419.1

3. E L-alanine-alpha-keto acid aminotransferase (ASPTA6), EC 2.6.1.12
   L-Alanine + Oxaloacetate ⇌ L-Aspartate + Pyruvate  (cytosol)
   Genes: WP_063209522.1

4. L-aspartate oxidase (ASPO1), EC 1.4.3.2
   L-Aspartate + H2O + O2 → Hydrogen peroxide + Ammonium + Oxaloacetate  (cytosol)
   Genes: WP_063204972.1

5. Aspartate transaminase (ASPTA), EC 2.6.1.1
   2-Oxoglutarate + L-Aspartate ⇌ L-Glutamate + Oxaloacetate  (cytosol)
   Genes: WP_063206343.1

6. L-aspartase (ASPT), EC 4.3.1.1
   L-Aspartate → Fumarate + Ammonium  (cytosol)
   Genes: WP_063204782.1

7. L-asparaginase (ASNN), EC 3.5.1.38
   L-Asparagine + H2O → L-Aspartate + Ammonium  (cytosol)
   Genes: WP_063205381.1